AGORA2 Escherichia coli 2866450: Pentose phosphate pathway
Organism: Escherichia coli 2866450
30 reactions and 39 genes.

- 5-Dehydro-D-gluconate + H+ + NADPH <=> D-gluconate + NADP+ in the cytosol. 5-dehydro-D-gluconate reductase (EC 1.1.1.69), no gene assigned.
- ATP + D-gluconate => 6-Phospho-D-gluconate + ADP + H+ in the cytosol. gluconokinase (EC 2.7.1.12), encoded by (WP_000108329.1 or EC2866450_RS20555) or (EC2866450_RS20555 or WP_000108329.1).
- 6-Phospho-D-gluconate => 2-Dehydro-3-deoxy-D-gluconate 6-phosphate + H2O in the cytosol. 6-phosphogluconate dehydratase (EC 4.2.1.12), encoded by 1116028.3.2170_2.peg.
- 2-Dehydro-3-deoxy-D-gluconate 6-phosphate => Glyceraldehyde 3-phosphate + Pyruvate in the cytosol. 2-dehydro-3-deoxy-phosphogluconate aldolase (EC 4.1.2.14), no gene assigned.
- 2-deoxy-D-ribose 5-phosphate(2-) <=> Acetaldehyde + Glyceraldehyde 3-phosphate in the cytosol. 2-Deoxy-D-ribose-5-phosphate acetaldehyde-lyase (EC 4.1.2.4), encoded by EC2866450_RS25930.
- Glyceraldehyde 3-phosphate + Sedoheptulose 7-phosphate <=> D-Erythrose 4-phosphate + D-Fructose 6-phosphate in the cytosol. Transaldolase (EC 2.2.1.2), encoded by 1116028.3.156_41.peg or 1116028.3.2853_41.peg.
- Sedoheptulose 1,7-bisphosphate <=> Dihydroxyacetone phosphate + D-Erythrose 4-phosphate in the cytosol. Sedoheptulose 1,7-bisphosphate D-glyceraldehyde-3-phosphate-lyase (EC 4.1.2.13), encoded by EC2866450_RS17190 or EC2866450_RS12495.
- D-Erythrose 4-phosphate + D-xylulose 5-phosphate(2-) <=> D-Fructose 6-phosphate + Glyceraldehyde 3-phosphate in the cytosol. Transketolase (EC 2.2.1.1), encoded by 1116028.3.2854_42.peg or 1116028.3.3363_42.peg.
- H+ + Thiamine diphosphate + D-xylulose 5-phosphate(2-) <=> alpha,beta-Dihydroxyethyl-ThDP + Glyceraldehyde 3-phosphate in the cytosol. D-xylulose-5-phosphate:thiamin diphosphate glycolaldehydetransferase, encoded by WP_000006822.1.
- alpha-D-Ribose 5-phosphate + D-xylulose 5-phosphate(2-) <=> Glyceraldehyde 3-phosphate + Sedoheptulose 7-phosphate in the cytosol. Transketolase (EC 2.2.1.1), encoded by 1116028.3.2854_42.peg or 1116028.3.3363_42.peg.
- ATP + Sedoheptulose 7-phosphate => ADP + H+ + Sedoheptulose 1,7-bisphosphate in the cytosol. ATPSedoheptulose 7-phosphate 1-phosphotransferase (EC 2.7.1.11), encoded by EC2866450_RS23150.
- 6-Phospho-D-gluconate + NADP+ => CO2 + NADPH + D-ribulose 5-phosphate(2-) in the cytosol. Phosphogluconate Dehydrogenase (EC 1.1.1.351, 1.1.1.44), encoded by 1116028.3.2371_18.peg.
- D-ribulose 5-phosphate(2-) <=> D-xylulose 5-phosphate(2-) in the cytosol. Ribulose 5-Phosphate 3-Epimerase (EC 5.1.3.1), encoded by EC2866450_RS20280 or WP_000816280.1.
- alpha-D-Ribose 5-phosphate <=> D-ribulose 5-phosphate(2-) in the cytosol. Ribose-5-Phosphate Isomerase (EC 5.3.1.6), encoded by 1116028.3.4708_40.peg.
- ATP + 2-deoxy-D-ribose => 2-deoxy-D-ribose 5-phosphate(2-) + ADP + H+ in the cytosol. Deoxyribokinase (EC 2.7.1.15), encoded by EC2866450_RS17650 or WP_000350265.1 or EC2866450_RS22325 or WP_001300603.1.
- 2-Deoxy-D-ribose 1-phosphate <=> 2-deoxy-D-ribose 5-phosphate(2-) in the cytosol. 2-Deoxy-D-Ribose 1-Phosphate 1, 5-Phosphomutase Ec:5.4.2.7, encoded by (EC2866450_RS25940 or WP_000090624.1 or WP_000816471.1) or EC2866450_RS24510.
- D-Glucose 6-phosphate + NADP+ => 6-phospho-D-glucono-1,5-lactone + H+ + NADPH in the cytosol. glucose 6-phosphate dehydrogenase, encoded by EC2866450_RS11145 or WP_000301727.1.
- 6-phospho-D-glucono-1,5-lactone + H2O => 6-Phospho-D-gluconate + H+ in the cytosol. 6-Phosphogluconolactonase (EC 3.1.1.31), encoded by 1116028.3.942_32.peg.
- D-glucose [periplasm] + H2O [periplasm] + Ubiquinone-8 [cytosol] => D-gluconate [periplasm] + H+ [periplasm] + Ubiquinol-8 [cytosol]. Glucose dehydrogenase (ubiquinone-8 as acceptor), periplasmatic, no gene assigned.
- D-glucose + Ubiquinone-8 => Gluconolactone + Ubiquinol-8 in the cytosol. D-glucose:ubiquinone oxidoreductase, encoded by WP_001356088.1.
- beta D-glucose + Menaquinone 8 <=> Gluconolactone + Menaquinol 8 in the cytosol. beta-D-Glucose:quinone 1-oxoreductase (menaquinone), encoded by 1116028.3.271_17.peg.
- beta D-glucose + Ubiquinone-8 => Gluconolactone + Ubiquinol-8 in the cytosol. beta-D-Glucose:quinone 1-oxoreductase (ubiquinone), irreversible, encoded by 1116028.3.271_17.peg.
- Sedoheptulose + ATP <=> Sedoheptulose 1-phosphate + ADP + H+ in the cytosol. ATP:Sedoheptulose 1-Phosphotransferase (EC 2.7.1.3), encoded by EC2866450_RS23485.
- 5-Dehydro-D-gluconate + H+ + NADH <=> L-Idonate + NAD+ in the cytosol. L-idonate 5-dehydrogenase (EC 1.1.1.264), no gene assigned.
- alpha-D-Ribose 1-phosphate <=> alpha-D-Ribose 5-phosphate in the cytosol. Phosphopentomutase (EC 5.4.2.-, 5.4.2.2, 5.4.2.7), encoded by (EC2866450_RS25940 or WP_000090624.1 or WP_000816471.1) or (EC2866450_RS08235 or WP_000775799.1) or EC2866450_RS24510.
- ATP + alpha-D-Ribose 5-phosphate <=> AMP + H+ + 5-Phospho-alpha-D-ribose 1-diphosphate in the cytosol. Phosphoribosylpyrophosphate Synthetase (EC 2.7.6.1), encoded by EC2866450_RS07640 or WP_001298109.1.
- ATP + D-ribose => ADP + H+ + alpha-D-Ribose 5-phosphate in the cytosol. Ribokinase (EC 2.7.1.15), encoded by WP_000350265.1 or WP_001300603.1 or EC2866450_RS22325 or EC2866450_RS17650.
- ATP + D-ribulose => ADP + H+ + D-ribulose 5-phosphate(2-) in the cytosol. D-Ribulokinase (EC 2.7.1.47), encoded by (EC2866450_RS01175 or WP_000951795.1) or (WP_001195588.1 or EC2866450_RS12530).
- ATP + L-Ribulose => ADP + H+ + L-Ribulose 5-phosphate in the cytosol. L-ribulokinase (L-ribulose) (EC 2.7.1.16), encoded by WP_000951795.1 or EC2866450_RS01175.
- ATP + D-xylulose => ADP + H+ + D-xylulose 5-phosphate(2-) in the cytosol. Xylulokinase (EC 2.7.1.17), encoded by EC2866450_RS21285.

Genes: EC2866450_RS17650, WP_000350265.1, EC2866450_RS22325, WP_001300603.1, EC2866450_RS25930, 1116028.3.2170_2.peg, EC2866450_RS17190, EC2866450_RS12495, EC2866450_RS11145, WP_000301727.1, WP_001356088.1, 1116028.3.2371_18.peg, WP_000108329.1, EC2866450_RS20555, 1116028.3.271_17.peg, EC2866450_RS23485, EC2866450_RS23150, 1116028.3.942_32.peg, EC2866450_RS25940, WP_000090624.1, WP_000816471.1, EC2866450_RS08235, WP_000775799.1, EC2866450_RS24510, EC2866450_RS07640, WP_001298109.1, EC2866450_RS01175, WP_000951795.1, WP_001195588.1, EC2866450_RS12530, EC2866450_RS20280, WP_000816280.1, 1116028.3.4708_40.peg, 1116028.3.156_41.peg, 1116028.3.2853_41.peg, WP_000006822.1, 1116028.3.2854_42.peg, 1116028.3.3363_42.peg, EC2866450_RS21285